Heavy Metal Tolerance in Pseudomonas putida KT2440
Subsystem of m9-EX_glc_e7.44-osmotic_stress_60minContext_Model (extrevaro/e-merlin), a genome-scale metabolic model of Pseudomonas putida KT2440. It holds 6 reactions and 10 genes.
The model file names no subsystems; reactions are grouped by the subsystem or pathway that their identifiers have in BiGG, VMH, KEGG or MetaCyc, so a group may be only a fragment of its pathway.

1. Arsenite transporter via proton antiport  periplasm (ASO3t2pp)
   Arsenite [cytosol] + H+ [periplasm] -> Arsenite [periplasm] + H+ [cytosol]
   Genes: PP_1929 or PP_2717

2. Copper  Cu2  transport out via proton antiport  periplasm (CU2t4pp)
   Copper [cytosol] + H+ [periplasm] + Potassium [periplasm] -> Copper [periplasm] + H+ [cytosol] + Potassium [cytosol]
   Genes: PP_0026

3. Lead  Pb2  ABC transporter  efflux  periplasm (PB2abcpp)
   ATP C10H12N5O13P3 [cytosol] + H2O [cytosol] + Pb2 [cytosol] -> ADP C10H12N5O10P2 [cytosol] + H+ [cytosol] + Pb2 [periplasm] + Phosphate [cytosol]
   Genes: PP_5139

4. Antimonite transporter via proton antiport  periplasm (SBO3t2pp)
   H+ [periplasm] + Antimonite [cytosol] -> H+ [cytosol] + Antimonite [periplasm]
   Genes: PP_1929 or PP_2717

5. Zinc  Zn2  transport out via proton antiport  cytosolexternal (ZN2t5)
   H+ [periplasm] + Zinc [cytosol] -> H+ [cytosol] + Zinc [extracellular space]
   Genes: (PP_0043 and PP_0044 and PP_0045) or (PP_2408 and PP_2409 and PP_2410)

6. Zinc  Zn2  transport out via proton antiport  periplasmexternal (ZN2t6)
   H+ [periplasm] + Zinc [periplasm] -> H+ [cytosol] + Zinc [extracellular space]
   Genes: (PP_0043 and PP_0044 and PP_0045) or (PP_2408 and PP_2409 and PP_2410)

Genes: PP_1929, PP_2717, PP_0026, PP_5139, PP_0043, PP_0044, PP_0045, PP_2408, PP_2409, PP_2410